Vitamin B2 metabolism in Peptoniphilus lacrimalis DSM 7455
Subsystem of AGORA2 Peptoniphilus lacrimalis DSM 7455, a genome-scale metabolic model of Peptoniphilus lacrimalis DSM 7455, version 2.01. It holds 12 reactions and 9 genes.
Reactions are grouped by the subsystem they have in other AGORA2 strains.

reaction | equation | compartment | EC | gene rule | PMID
DB4PS: 3,4-Dihydroxy-2-butanone-4-phosphate synthase | D-ribulose 5-phosphate(2-) => 3,4-dihydroxy-2-butanone 4-phosphate + Formate + proton | cytoplasm | 4.1.99.12 | 1122949.3.1398_6.peg | -
RBFSa: riboflavin synthase | 4-(1-D-Ribitylamino)-5-aminouracil + 3,4-dihydroxy-2-butanone 4-phosphate => 6,7-Dimethyl-8-(1-D-ribityl)lumazine + 2 Water + hydrogenphosphate | cytoplasm | 2.5.1.9 | 1122949.3.1397_8.peg | -
RBFSb: riboflavin synthase | 2 6,7-Dimethyl-8-(1-D-ribityl)lumazine => 4-(1-D-Ribitylamino)-5-aminouracil + Riboflavin | cytoplasm | 2.5.1.9 | 1122949.3.1399_10.peg | -
RBFK: Riboflavin Kinase | ATP + Riboflavin => ADP + FMN + proton | cytoplasm | 2.7.1.26 | 1122949.3.1120_17_19.peg | -
FMNAT: FMN Adenylyltransferase | ATP + FMN + proton => Flavin adenine dinucleotide oxidized + Diphosphate | cytoplasm | 2.7.7.2 | 1122949.3.1120_17_19.peg | -
FERO: Ferroxidase | 4 Fe2+ + 4 proton + O2 => 4 Fe3+ + 2 Water | cytoplasm | 1.16.3.1 | g.29655.CDS.1607 | -
GTPCII: GTP cyclohydrolase II | GTP + 3 Water => 2,5-Diamino-6-hydroxy-4-(5-phosphoribosylamino)-pyrimidine + Formate + 2 proton + Diphosphate | cytoplasm | 3.5.4.25 | 1122949.3.1398_6.peg | -
DHPPDA: diaminohydroxyphosphoribosylaminopyrimidine deaminase | 2,5-Diamino-6-hydroxy-4-(5-phosphoribosylamino)-pyrimidine + Water + proton => 5-Amino-6-(5-phosphoribosylamino)uracil + Ammonium | cytoplasm | 3.5.4.26 | g.29655.CDS.984 and g.29655.CDS.984 | -
APRAUR: 5-amino-6-(5-phosphoribosylamino)uracil reductase | 5-Amino-6-(5-phosphoribosylamino)uracil + proton + Nicotinamide adenine dinucleotide phosphate - reduced => 5-Amino-6-(5-phosphoribitylamino)uracil + Nicotinamide adenine dinucleotide phosphate | cytoplasm | 1.1.1.193 | 1122949.3.1400_2_5.peg | -
GTPCII2: GTP cyclohydrolase II (25drapp) | GTP + 3 Water => 2,5-Diamino-6-(ribosylamino)-4-(3H)-pyrimidinone 5-phosphate + Formate + 2 proton + Diphosphate | cytoplasm | 3.5.4.25 | 1122949.3.peg.1398 | -
DHPPDA2: diaminohydroxyphosphoribosylaminopryrimidine deaminase (25drapp) | 2,5-Diamino-6-(ribosylamino)-4-(3H)-pyrimidinone 5-phosphate + Water + proton => 5-Amino-6-(5-phosphoribosylamino)uracil + Ammonium | cytoplasm | 3.5.4.26 | 1122949.3.1400_2_5.peg | -
GTPDPK: GTP diphosphokinase | ATP + GTP => AMP + Guanosine 3-diphosphate 5-triphosphate + proton | cytoplasm | 2.7.6.5 | g.29655.CDS.1462 | -

Genes: 1122949.3.1400_2_5.peg, 1122949.3.1398_6.peg, g.29655.CDS.984, g.29655.CDS.1607, 1122949.3.1120_17_19.peg, 1122949.3.peg.1398, g.29655.CDS.1462, 1122949.3.1397_8.peg, 1122949.3.1399_10.peg